Pentose phosphate pathway in Salinispora arenicola CNS-205
Subsystem of KBase model GCF_000018265.1, a genome-scale metabolic model of Salinispora arenicola CNS-205. It holds 18 reactions and 24 genes.
The model file names no subsystems; reactions are grouped by the subsystem or pathway that their identifiers have in BiGG, VMH, KEGG or MetaCyc, so a group may be only a fragment of its pathway.

1. beta-D-Glucose:NAD+ 1-oxoreductase, EC 1.1.1.118, 1.1.1.47
   NAD + beta-D-Glucose <=> NADH + H+ + Gluconolactone  (cytosol)
   Genes: SARE_RS02295
   KEGG R01520

2. beta-D-Glucose:NADP+ 1-oxoreductase, EC 1.1.1.119, 1.1.1.47
   NADP + beta-D-Glucose <=> NADPH + H+ + Gluconolactone  (cytosol)
   Genes: SARE_RS02295
   KEGG R01521

3. D-Glucono-1,5-lactone lactonohydrolase, EC 3.1.1.17
   H2O + Gluconolactone => H+ + GLCN  (cytosol)
   Genes: SARE_RS03130
   KEGG R01519

4. ATP:D-Gluconate 6-phosphotransferase, EC 2.7.1.12
   ATP + GLCN <=> ADP + H+ + 6-Phospho-D-gluconate  (cytosol)
   Genes: SARE_RS15520
   KEGG R01737

5. 6-Phospho-D-gluconate:NADP+ 2-oxidoreductase (decarboxylating), EC 1.1.1.351, 1.1.1.44
   NADP + 6-Phospho-D-gluconate => NADPH + CO2 + D-Ribulose5-phosphate  (cytosol)
   Genes: SARE_RS00015 and SARE_RS18625
   KEGG R01528

6. D-ribose-5-phosphate aldose-ketose-isomerase, EC 5.3.1.6
   ribose-5-phosphate <=> D-Ribulose5-phosphate  (cytosol)
   Genes: SARE_RS18970
   KEGG R01056

7. D-Ribulose-5-phosphate 3-epimerase, EC 5.1.3.1
   D-Ribulose5-phosphate <=> D-Xylulose5-phosphate  (cytosol)
   Genes: SARE_RS09200
   KEGG R01529

8. D-Xylulose 5-phosphate D-glyceraldehyde-3-phosphate-lyase (adding phosphate; acetyl-phosphate-forming), EC 4.1.2.22, 4.1.2.9
   Phosphate + D-Xylulose5-phosphate => H2O + Glyceraldehyde3-phosphate + Acetylphosphate  (cytosol)
   Genes: SARE_RS07595
   KEGG R01621

9. 2-dehydro-3-deoxy-D-gluconate-6-phosphate D-glyceraldehyde-3-phosphate-lyase, EC 4.1.2.-, 4.1.2.14
   2-Keto-3-deoxy-6-phosphogluconate <=> Pyruvate + Glyceraldehyde3-phosphate  (cytosol)
   Genes: SARE_RS14695
   KEGG R05605

10. sedoheptulose-7-phosphate:D-glyceraldehyde-3-phosphate glyceronetransferase, EC 2.2.1.2
   Glyceraldehyde3-phosphate + Sedoheptulose7-phosphate <=> D-fructose-6-phosphate + D-Erythrose4-phosphate  (cytosol)
   Genes: SARE_RS16185
   KEGG R08575

11. 2-deoxy-D-ribose-5-phosphate acetaldehyde-lyase (D-glyceraldehyde-3-phosphate-forming), EC 4.1.2.4
   deoxyribose-5-phosphate <=> Acetaldehyde + Glyceraldehyde3-phosphate  (cytosol)
   Genes: SARE_RS03825
   KEGG R01066

12. Sedoheptulose-7-phosphate:D-glyceraldehyde-3-phosphate glycolaldehyde transferase, EC 2.2.1.1
   Glyceraldehyde3-phosphate + Sedoheptulose7-phosphate <=> ribose-5-phosphate + D-Xylulose5-phosphate  (cytosol)
   Genes: SARE_RS16180 or (SARE_RS06300 and SARE_RS24370) or (SARE_RS24365 and SARE_RS06295)
   KEGG R01641

13. ATP:D-ribose 5-phosphotransferase, EC 2.7.1.15
   ATP + D-Ribose <=> ADP + H+ + ribose-5-phosphate  (cytosol)
   Genes: SARE_RS02795 and SARE_RS05415
   KEGG R01051

14. ATP:D-ribose-5-phosphate diphosphotransferase, EC 2.7.6.1
   ATP + ribose-5-phosphate <=> AMP + H+ + PRPP  (cytosol)
   Genes: SARE_RS03625 and SARE_RS20060
   KEGG R01049

15. ATP:2-dehydro-3-deoxy-D-gluconate 6-phosphotransferase, EC 2.7.1.178, 2.7.1.45
   ATP + 2-keto-3-deoxygluconate <=> ADP + H+ + 2-Keto-3-deoxy-6-phosphogluconate  (cytosol)
   Genes: SARE_RS14700
   KEGG R01541

16. Deoxyribokinase, EC 2.7.1.15
   ADP + H+ + deoxyribose-5-phosphate <=> ATP + Thyminose  (cytosol)
   Genes: SARE_RS02795 and SARE_RS05415
   KEGG R02750

17. beta-D-Glucose-6-phosphate:NADP+ 1-oxoreductase, EC 1.1.1.49
   NADP + beta-D-Glucose 6-phosphate <=> NADPH + H+ + 6-phospho-D-glucono-1-5-lactone  (cytosol)
   Genes: SARE_RS08200 and SARE_RS16195
   KEGG R02736

18. 6-Phospho-D-glucono-1,5-lactone lactonohydrolase, EC 3.1.1.31
   H2O + 6-phospho-D-glucono-1-5-lactone => H+ + 6-Phospho-D-gluconate  (cytosol)
   Genes: SARE_RS16205
   KEGG R02035